# Cardiolipin Biosynthesis CL(i-12:0/i-19:0/i-17:0/18:2(9Z,11Z)) (SMP0053522, PW054430)

Organism: Homo sapiens
Category: Disease

## Summary
Cardiolipin (CL) is an important component of the inner mitochondrial membrane where it constitutes about 20% of the total lipid composition. It is essential for the optimal function of numerous enzymes that are involved in mitochondrial energy metabolism. (Wikipedia) Cardiolipin biosynthesis occurs mainly in the mitochondria, but there also exists an alternative synthesis route for CDP-diacylglycerol that takes place in the endoplasmic reticulum. This second route may supplement this pathway. All membrane-localized enzymes are coloured dark green in the image. First, dihydroxyacetone phosphate (or glycerone phosphate) from glycolysis is used by the cytosolic enzyme glycerol-3-phosphate dehydrogenase [NAD(+)] to synthesize sn-glycerol 3-phosphate. Second, the mitochondrial outer membrane enzyme glycerol-3-phosphate acyltransferase esterifies an acyl-group to the sn-1 position of sn-glycerol 3-phosphate to form 1-acyl-sn-glycerol 3-phosphate (lysophosphatidic acid or LPA). Third, the enzyme 1-acyl-sn-glycerol-3-phosphate acyltransferase converts LPA into phosphatidic acid (PA or 1,2-diacyl-sn-glycerol 3-phosphate) by esterifying an acyl-group to the sn-2 position of the glycerol backbone. PA is then transferred to the inner mitochondrial membrane to continue cardiolipin synthesis. Fourth, magnesium-dependent phosphatidate cytidylyltransferase catalyzes the conversion of PA into CDP-diacylglycerol. Fifth, CDP-diacylglycerol--glycerol-3-phosphate 3-phosphatidyltransferase synthesizes phosphatidylglycerophosphate (PGP). Sixth, phosphatidylglycerophosphatase and protein-tyrosine phosphatase dephosphorylates PGP to form phosphatidylglycerol (PG). Last, cardiolipin synthase catalyzes the synthesis of cardiolipin by transferring a phosphatidyl group from a second CDP-diacylglycerol to PG. It requires a divalent metal cation cofactor. Newly synthesized cardiolipins undergo remodeling, a process carried out by the enzyme tafazzin. A mutated tafazzin gene disrupts this post-synthetic remodeling and causes Barth syndrome (BTHS), an X-linked human disease (PMID: 16973164). BTHS patients seem to lack acyl specificity and consequently, many potential cardiolipin species can exist (PMID: 16226238).

## Reactions
1. NADH + Dihydroxyacetone phosphate + Hydrogen Ion => NAD + Glycerol 3-phosphate; catalyst: Glycerol-3-phosphate dehydrogenase [NAD(+)], cytoplasmic (GPD1)
2. Isododecanoyl-CoA + Glycerol 3-phosphate => Coenzyme A + LPA(i-12:0/0:0); catalyst: Glycerol-3-phosphate acyltransferase 1, mitochondrial (GPAM)
3. LPA(i-12:0/0:0) + Isononadecanoyl-CoA => Coenzyme A + PA(i-12:0/i-19:0); catalyst: 1-acyl-sn-glycerol-3-phosphate acyltransferase epsilon (AGPAT5)
4. Cytidine triphosphate + PA(i-12:0/i-19:0) => CDP-DG(i-12:0/i-19:0) + Pyrophosphate; catalyst: Phosphatidate cytidylyltransferase 2 (CDS2); EC 2.7.7.41
5. CDP-DG(i-12:0/i-19:0) + Glycerol 3-phosphate => Cytidine monophosphate + PGP(i-12:0/i-19:0); catalyst: CDP-diacylglycerol--glycerol-3-phosphate 3-phosphatidyltransferase, mitochondrial (PGS1); EC 2.7.8.5
6. Water + PGP(i-12:0/i-19:0) => PG(i-12:0/i-19:0) + Phosphate; catalyst: Phosphatidylglycerophosphatase and protein-tyrosine phosphatase 1 (PTPMT1)
7. CDP-DG(i-17:0/18:2(9Z,11Z)) + PG(i-12:0/i-19:0) => Cytidine monophosphate + CL(i-12:0/i-19:0/i-17:0/18:2(9Z,11Z)); catalyst: Cardiolipin synthase (CRLS1)

## Linked pathways
Glycolysis via Dihydroxyacetone phosphate

## Proteins
Phosphatidate cytidylyltransferase 2 (CDS2, O95674); Cardiolipin synthase (CRLS1, Q9UJA2); CDP-diacylglycerol--glycerol-3-phosphate 3-phosphatidyltransferase, mitochondrial (PGS1, Q32NB8); Glycerol-3-phosphate acyltransferase 1, mitochondrial (GPAM, Q9HCL2); Glycerol-3-phosphate dehydrogenase [NAD(+)], cytoplasmic (GPD1, P21695); Phosphatidylglycerophosphatase and protein-tyrosine phosphatase 1 (PTPMT1, Q8WUK0); 1-acyl-sn-glycerol-3-phosphate acyltransferase epsilon (AGPAT5, Q9NUQ2)

## Metabolites
CDP-DG(i-12:0/i-19:0); CDP-DG(i-17:0/18:2(9Z,11Z)); CL(i-12:0/i-19:0/i-17:0/18:2(9Z,11Z)); Coenzyme A; Cytidine monophosphate; Cytidine triphosphate; Dihydroxyacetone phosphate; Glycerol 3-phosphate; Hydrogen Ion; Isododecanoyl-CoA; Isononadecanoyl-CoA; LPA(i-12:0/0:0); NAD; NADH; PA(i-12:0/i-19:0); PG(i-12:0/i-19:0); PGP(i-12:0/i-19:0); Phosphate; Pyrophosphate; Water

## References
PMID 16678169, PMID 21173190, PMID 22409430, PMID 18238778, PMID 16460752, PMID 24549054, PMID 7772607, PMID 14702039, PMID 17974005